AGORA2 Acinetobacter baumannii AB 1650 8: Transport, periplasmatic (part 2 of 2)
Organism: Acinetobacter baumannii AB 1650 8
312 reactions.

reaction | equation | compartment | EC | gene rule | PMID
Glycylproline diffusion extracellular to periplasm | Glycylproline [extracellular space] <=> Glycylproline [periplasm] | several | - | - | -
Glycyl-L-proline transport via ABC system, periplasmatic | ATP [cytosol] + Glycylproline [periplasm] + H2O [cytosol] => ADP [cytosol] + Glycylproline [cytosol] + H+ [cytosol] + phosphate [cytosol] | several | - | - | -
Glycyl-L-tyrosine diffusion extracellular to periplasm | Glycyl-L-tyrosine [extracellular space] <=> Glycyl-L-tyrosine [periplasm] | several | - | - | -
Glycyl-L-tyrosine transport via ABC system, periplasmatic | ATP [cytosol] + Glycyl-L-tyrosine [periplasm] + H2O [cytosol] => ADP [cytosol] + Glycyl-L-tyrosine [cytosol] + H+ [cytosol] + phosphate [cytosol] | several | - | - | -
Glycine diffusion extracellular to periplasm | Glycine [extracellular space] <=> Glycine [periplasm] | several | - | - | -
Glycine Reversible Transport via Proton Symport, periplasmatic | Glycine [periplasm] + H+ [periplasm] <=> Glycine [cytosol] + H+ [cytosol] | several | - | - | -
Water diffusion extracellular to periplasm | H2O [extracellular space] <=> H2O [periplasm] | several | - | - | -
H2O Transport via Diffusion, periplasmatic | H2O [periplasm] <=> H2O [cytosol] | several | - | - | -
Malonate diffusion extracellular to periplasm | Malonate [extracellular space] <=> Malonate [periplasm] | several | - | - | -
Transport of malonate [extraorganism-cytosol](secondary symport), periplasmatic | Malonate [periplasm] + Sodium [periplasm] <=> Malonate [cytosol] + Sodium [cytosol] | several | - | - | -
Hexadecanoate (n-C16:0) diffusion extracellular to periplasm | Hexadecanoate (n-C16:0) [extracellular space] <=> Hexadecanoate (n-C16:0) [periplasm] | several | - | - | -
Hexadecanoate transport via proton symport, periplasmatic | H+ [periplasm] + Hexadecanoate (n-C16:0) [periplasm] => H+ [cytosol] + Hexadecanoate (n-C16:0) [cytosol] | several | - | - | -
hexanesulfonate diffusion extracellular to periplasm | hexanesulfonate [extracellular space] <=> hexanesulfonate [periplasm] | several | - | - | -
hexanesulfonate transport via ABC system, periplasmatic | ATP [cytosol] + H2O [cytosol] + hexanesulfonate [periplasm] => ADP [cytosol] + H+ [cytosol] + hexanesulfonate [cytosol] + phosphate [cytosol] | several | - | - | -
Mercury (Hg+2) ABC transporter, periplasmatic | ATP [cytosol] + H2O [cytosol] + Hg2+ [cytosol] => ADP [cytosol] + H+ [cytosol] + Hg2+ [periplasm] + phosphate [cytosol] | several | - | - | -
Hg2+ diffusion extracellular to periplasm | Hg2+ [extracellular space] <=> Hg2+ [periplasm] | several | - | - | -
L-histidine diffusion extracellular to periplasm | L-histidine [extracellular space] <=> L-histidine [periplasm] | several | - | - | -
Transport of L-Histidine by Y+ Transporter, periplasmatic | L-histidine [cytosol] <=> L-histidine [periplasm] | several | - | - | -
L-histidine transport via ABC system, periplasmatic | ATP [cytosol] + H2O [cytosol] + L-histidine [periplasm] => ADP [cytosol] + H+ [cytosol] + L-histidine [cytosol] + phosphate [cytosol] | several | 3.6.3.21 | - | -
L histidine transport in via proton symport, periplasmatic | H+ [periplasm] + L-histidine [periplasm] => H+ [cytosol] + L-histidine [cytosol] | several | - | - | -
Hypoxanthine diffusion extracellular to periplasm | Hypoxanthine [extracellular space] <=> Hypoxanthine [periplasm] | several | - | - | -
Hypoxanthine Transport, periplasmatic | Hypoxanthine [periplasm] <=> Hypoxanthine [cytosol] | several | - | - | -
proton diffusion extracellular to periplasm | H+ [extracellular space] <=> H+ [periplasm] | several | - | - | -
L-isoleucine diffusion extracellular to periplasm | L-isoleucine [extracellular space] <=> L-isoleucine [periplasm] | several | - | - | -
L-isoleucine reversible transport via proton symport, periplasmatic | H+ [periplasm] + L-isoleucine [periplasm] <=> H+ [cytosol] + L-isoleucine [cytosol] | several | - | - | -
Isethionic acid diffusion extracellular to periplasm | Isethionic acid [extracellular space] <=> Isethionic acid [periplasm] | several | - | - | -
isethionate transport via ABC system, periplasmatic | ATP [cytosol] + H2O [cytosol] + Isethionic acid [periplasm] => ADP [cytosol] + H+ [cytosol] + Isethionic acid [cytosol] + phosphate [cytosol] | several | - | - | -
D-lactate diffusion extracellular to periplasm | D-lactate [extracellular space] <=> D-lactate [periplasm] | several | - | - | -
D-Lactate Transport via Proton Symport, periplasmatic | H+ [periplasm] + D-lactate [periplasm] <=> H+ [cytosol] + D-lactate [cytosol] | several | - | - | -
L-lactate diffusion extracellular to periplasm | L-lactate [extracellular space] <=> L-lactate [periplasm] | several | - | - | -
L-Lactate Reversible Transport via Proton Symport, periplasmatic | H+ [periplasm] + L-lactate [periplasm] <=> H+ [cytosol] + L-lactate [cytosol] | several | - | - | -
L-cysteate(1-) diffusion extracellular to periplasm | L-cysteate(1-) [extracellular space] <=> L-cysteate(1-) [periplasm] | several | - | - | -
L-cysteate transport via ABC system, periplasmatic | L-cysteate(1-) [periplasm] + ATP [cytosol] + H2O [cytosol] => L-cysteate(1-) [cytosol] + ADP [cytosol] + H+ [cytosol] + phosphate [cytosol] | several | - | - | -
L-leucine diffusion extracellular to periplasm | L-leucine [extracellular space] <=> L-leucine [periplasm] | several | - | - | -
L-leucine reversible transport via proton symport, periplasmatic | H+ [periplasm] + L-leucine [periplasm] <=> H+ [cytosol] + L-leucine [cytosol] | several | - | - | -
L-lysine diffusion extracellular to periplasm | L-lysine [extracellular space] <=> L-lysine [periplasm] | several | - | - | -
L-lysine transport out via proton antiport (cytoplasm to extracellular), periplasmatic | H+ [periplasm] + L-lysine [cytosol] => H+ [cytosol] + L-lysine [periplasm] | several | - | - | -
Maltose diffusion extracellular to periplasm | Maltose [extracellular space] <=> Maltose [periplasm] | several | - | - | -
maltose transport via PEP:Pyr PTS, periplasmatic | Maltose [periplasm] + Phosphoenolpyruvate [cytosol] => Maltose 6-phosphate [cytosol] + Pyruvate [cytosol] | several | - | - | -
(S)-malate(2-) diffusion extracellular to periplasm | L-malate [extracellular space] <=> L-malate [periplasm] | several | - | - | -
Malate transport via proton symport (2 H), periplasmatic | 2 H+ [periplasm] + L-malate [periplasm] => 2 H+ [cytosol] + L-malate [cytosol] | several | - | - | -
L-malate reversible transport via proton symport, periplasmatic | H+ [periplasm] + L-malate [periplasm] <=> H+ [cytosol] + L-malate [cytosol] | several | - | - | -
D-Mannose diffusion extracellular to periplasm | D-Mannose [extracellular space] <=> D-Mannose [periplasm] | several | - | - | -
D-mannose transport via PEP:Pyr PTS, periplasmatic | D-Mannose [periplasm] + Phosphoenolpyruvate [cytosol] => D-Mannose 6-phosphate [cytosol] + Pyruvate [cytosol] | several | - | - | -
methanol diffusion extracellular to periplasm | methanol [extracellular space] <=> methanol [periplasm] | several | - | - | -
Methanol Diffusion, periplasmatic | methanol [periplasm] <=> methanol [cytosol] | several | - | - | -
L-methionyl-L-alanine diffusion extracellular to periplasm | L-methionyl-L-alanine [extracellular space] <=> L-methionyl-L-alanine [periplasm] | several | - | - | -
L-methionyl-L-alanine transport via ABC system, periplasmatic | ATP [cytosol] + H2O [cytosol] + L-methionyl-L-alanine [periplasm] => ADP [cytosol] + H+ [cytosol] + L-methionyl-L-alanine [cytosol] + phosphate [cytosol] | several | - | - | -
L-methionine-R-sulfoxide diffusion extracellular to periplasm | L-methionine-R-sulfoxide [extracellular space] <=> L-methionine-R-sulfoxide [periplasm] | several | - | - | -
L-methionine R-oxide transport via ABC system, periplasmatic | ATP [cytosol] + H2O [cytosol] + L-methionine-R-sulfoxide [periplasm] => ADP [cytosol] + H+ [cytosol] + L-methionine-R-sulfoxide [cytosol] + phosphate [cytosol] | several | - | - | -
L-Methionine Sulfoxide diffusion extracellular to periplasm | L-Methionine Sulfoxide [extracellular space] <=> L-Methionine Sulfoxide [periplasm] | several | - | - | -
L-methionine S-oxide transport via ABC system, periplasmatic | ATP [cytosol] + H2O [cytosol] + L-Methionine Sulfoxide [periplasm] => ADP [cytosol] + H+ [cytosol] + L-Methionine Sulfoxide [cytosol] + phosphate [cytosol] | several | - | - | -
D-Methionine diffusion extracellular to periplasm | D-Methionine [extracellular space] <=> D-Methionine [periplasm] | several | - | - | -
D-methionine transport via ABC system, periplasmatic | ATP [cytosol] + H2O [cytosol] + D-Methionine [periplasm] => ADP [cytosol] + H+ [cytosol] + D-Methionine [cytosol] + phosphate [cytosol] | several | - | - | -
L-methionine diffusion extracellular to periplasm | L-methionine [extracellular space] <=> L-methionine [periplasm] | several | - | - | -
L-methionine transport via ABC system, periplasmatic | ATP [cytosol] + H2O [cytosol] + L-methionine [periplasm] => ADP [cytosol] + H+ [cytosol] + L-methionine [cytosol] + phosphate [cytosol] | several | - | - | -
magnesium diffusion extracellular to periplasm | magnesium [extracellular space] <=> magnesium [periplasm] | several | - | - | -
magnesium transport via ABC system, periplasmatic | ATP [cytosol] + H2O [cytosol] + magnesium [periplasm] => ADP [cytosol] + H+ [cytosol] + magnesium [cytosol] + phosphate [cytosol] | several | - | - | -
magnesium transport in/out via permease (no H+), periplasmatic | magnesium [cytosol] <=> magnesium [periplasm] | several | - | - | -
Menaquinone Secretion/ Uptake (Menaquinone 8), periplasmatic | Menaquinone 8 [cytosol] <=> Menaquinone 8 [periplasm] | several | - | - | -
Menaquinone 8 diffusion extracellular to periplasm | Menaquinone 8 [extracellular space] <=> Menaquinone 8 [periplasm] | several | - | - | -
Mn2+ diffusion extracellular to periplasm | Mn2+ [extracellular space] <=> Mn2+ [periplasm] | several | - | - | -
manganese transport in via proton symport, periplasmatic | H+ [periplasm] + Mn2+ [periplasm] => H+ [cytosol] + Mn2+ [cytosol] | several | - | - | -
D-Mannitol diffusion extracellular to periplasm | D-Mannitol [extracellular space] <=> D-Mannitol [periplasm] | several | - | - | -
mannitol transport via PEP:Pyr PTS, periplasmatic | D-Mannitol [periplasm] + Phosphoenolpyruvate [cytosol] => D-Mannitol 1-phosphate [cytosol] + Pyruvate [cytosol] | several | - | - | -
3-(n-Morpholino)Propanesulfonic Acid diffusion extracellular to periplasm | 3-(n-Morpholino)Propanesulfonic Acid [extracellular space] <=> 3-(n-Morpholino)Propanesulfonic Acid [periplasm] | several | - | - | -
MOPS transport via ABC system, periplasmatic | ATP [cytosol] + H2O [cytosol] + 3-(n-Morpholino)Propanesulfonic Acid [periplasm] => ADP [cytosol] + H+ [cytosol] + 3-(n-Morpholino)Propanesulfonic Acid [cytosol] + phosphate [cytosol] | several | - | - | -
methanesulfonate diffusion extracellular to periplasm | methanesulfonate [extracellular space] <=> methanesulfonate [periplasm] | several | - | - | -
methanesulfonate transport via ABC system (periplasm), periplasmatic | ATP [cytosol] + H2O [cytosol] + methanesulfonate [periplasm] => ADP [cytosol] + H+ [cytosol] + methanesulfonate [cytosol] + phosphate [cytosol] | several | - | - | -
Sodium diffusion extracellular to periplasm | Sodium [extracellular space] <=> Sodium [periplasm] | several | - | - | -
Nicotinate diffusion extracellular to periplasm | Nicotinate [extracellular space] <=> Nicotinate [periplasm] | several | - | - | -
Uptake of Nicotinic Acid , periplasmatic | Nicotinate [periplasm] => Nicotinate [cytosol] | several | - | - | -
Nitrosochloramphenicol diffusion extracellular to periplasm | Nitrosochloramphenicol [extracellular space] <=> Nitrosochloramphenicol [periplasm] | several | - | - | -
Nitrosochloramphenicol transport, reversible, hypothetical reaction, periplasmatic | Nitrosochloramphenicol [periplasm] <=> Nitrosochloramphenicol [cytosol] | several | - | - | -
Transport of Ammonium ion, periplasmatic | Ammonium [periplasm] <=> Ammonium [cytosol] | several | - | - | -
Ammonium diffusion extracellular to periplasm | Ammonium [extracellular space] <=> Ammonium [periplasm] | several | - | - | -
NMN diffusion extracellular to periplasm | NMN [extracellular space] <=> NMN [periplasm] | several | - | - | -
NMN permease, periplasmatic | NMN [periplasm] => NMN [cytosol] | several | - | - | -
Nitrite diffusion extracellular to periplasm | Nitrite [extracellular space] <=> Nitrite [periplasm] | several | - | - | -
Nitrate diffusion extracellular to periplasm | Nitrate [extracellular space] <=> Nitrate [periplasm] | several | - | - | -
nitrate transport via ABC system, periplasmatic | ATP [cytosol] + H2O [cytosol] + Nitrate [periplasm] => ADP [cytosol] + H+ [cytosol] + Nitrate [cytosol] + phosphate [cytosol] | several | 3.6.3.26 | - | -
nitrate transport in via proton symport, periplasmatic | H+ [periplasm] + Nitrate [periplasm] => H+ [cytosol] + Nitrate [cytosol] | several | - | - | -
nitrate transport in via nitrite antiport, periplasmatic | Nitrite [cytosol] + Nitrate [periplasm] => Nitrite [periplasm] + Nitrate [cytosol] | several | - | - | -
Nitrazepam, Benzalin, Neozepam diffusion extracellular to periplasm | Nitrazepam, Benzalin, Neozepam [extracellular space] <=> Nitrazepam, Benzalin, Neozepam [periplasm] | several | - | - | -
Nitrazepam transport, reversible, hypothetical reaction, periplasmatic | Nitrazepam, Benzalin, Neozepam [periplasm] <=> Nitrazepam, Benzalin, Neozepam [cytosol] | several | - | - | -
O2 transport in via diffusion, periplasmatic | O2 [periplasm] => O2 [cytosol] | several | - | - | -
O2 diffusion extracellular to periplasm | O2 [extracellular space] <=> O2 [periplasm] | several | - | - | -
octadecanoate (n-C18:0) diffusion extracellular to periplasm | octadecanoate (n-C18:0) [extracellular space] <=> octadecanoate (n-C18:0) [periplasm] | several | - | - | -
Octadecanoate transport via proton symport, periplasmatic | H+ [periplasm] + octadecanoate (n-C18:0) [periplasm] => H+ [cytosol] + octadecanoate (n-C18:0) [cytosol] | several | - | - | -
Oxalate secretion by diffusion, periplasmatic | oxalate(2-) [cytosol] => oxalate(2-) [periplasm] | several | - | - | -
oxalate(2-) diffusion extracellular to periplasm | oxalate(2-) [extracellular space] <=> oxalate(2-) [periplasm] | several | - | - | -
phenylacetate diffusion extracellular to periplasm | phenylacetate [extracellular space] <=> phenylacetate [periplasm] | several | - | - | -
phenylacetate transport in via proton symporter, periplasmatic | H+ [periplasm] + phenylacetate [periplasm] <=> H+ [cytosol] + phenylacetate [cytosol] | several | - | - | -
Lead diffusion extracellular to periplasm | Lead [extracellular space] <=> Lead [periplasm] | several | - | - | -
Lead (Pb+2) ABC transporter, periplasmatic | ATP [cytosol] + H2O [cytosol] + Lead [cytosol] => ADP [cytosol] + H+ [cytosol] + Lead [periplasm] + phosphate [cytosol] | several | - | - | -
Protoheme diffusion extracellular to periplasm | Protoheme [extracellular space] <=> Protoheme [periplasm] | several | - | - | -
Heme transport via ABC system, periplasmatic | ATP [cytosol] + H2O [cytosol] + Protoheme [periplasm] => ADP [cytosol] + H+ [cytosol] + Protoheme [cytosol] + phosphate [cytosol] | several | - | - | -
L-phenylalanine diffusion extracellular to periplasm | L-phenylalanine [extracellular space] <=> L-phenylalanine [periplasm] | several | - | - | -
L-phenylalanine transport via proton symport, periplasmatic | H+ [periplasm] + L-phenylalanine [periplasm] => H+ [cytosol] + L-phenylalanine [cytosol] | several | - | - | -
Transport of L-Phenylalanine  via Diffusion, periplasmatic | L-phenylalanine [periplasm] <=> L-phenylalanine [cytosol] | several | - | - | -
keto-phenylpyruvate diffusion extracellular to periplasm | keto-phenylpyruvate [extracellular space] <=> keto-phenylpyruvate [periplasm] | several | - | - | -
Phenylpyruvate transport in via proton symport reversible, periplasmatic | H+ [periplasm] + keto-phenylpyruvate [periplasm] <=> H+ [cytosol] + keto-phenylpyruvate [cytosol] | several | - | - | -
Pimelate diffusion extracellular to periplasm | Pimelate [extracellular space] <=> Pimelate [periplasm] | several | - | - | -
pimelate transport via diffusion, reversible, periplasmatic | Pimelate [periplasm] <=> Pimelate [cytosol] | several | - | - | -
phosphate transport via ABC system, periplasmatic | ATP [cytosol] + H2O [cytosol] + phosphate [periplasm] => ADP [cytosol] + H+ [cytosol] + 2 phosphate [cytosol] | several | - | - | -
PIt6b irreversible, periplasmatic | H+ [periplasm] + phosphate [periplasm] => H+ [cytosol] + phosphate [cytosol] | several | - | - | -
PIt7ir, periplasmatic | 3 Sodium [periplasm] + phosphate [periplasm] => 3 Sodium [cytosol] + phosphate [cytosol] | several | - | - | -
hydrogenphosphate diffusion extracellular to periplasm | phosphate [extracellular space] <=> phosphate [periplasm] | several | - | - | -
(R)-Pantothenate diffusion extracellular to periplasm | (R)-Pantothenate [extracellular space] <=> (R)-Pantothenate [periplasm] | several | - | - | -
Pantothenate sodium symporter, periplasmatic | Sodium [periplasm] + (R)-Pantothenate [periplasm] => Sodium [cytosol] + (R)-Pantothenate [cytosol] | several | - | - | -
Diphosphate export via proton symport, periplasmatic | H+ [cytosol] + Diphosphate [cytosol] => H+ [periplasm] + Diphosphate [periplasm] | several | - | - | -
Diphosphate diffusion extracellular to periplasm | Diphosphate [extracellular space] <=> Diphosphate [periplasm] | several | - | - | -
L-proline diffusion extracellular to periplasm | L-proline [extracellular space] <=> L-proline [periplasm] | several | - | - | -
Transport of Proline via Pat4, periplasmatic | L-proline [periplasm] <=> L-proline [cytosol] | several | - | - | -
L-proline transport via ABC system, periplasmatic | ATP [cytosol] + H2O [cytosol] + L-proline [periplasm] => ADP [cytosol] + H+ [cytosol] + phosphate [cytosol] + L-proline [cytosol] | several | - | - | -
L proline transport in via proton symport, periplasmatic | H+ [periplasm] + L-proline [periplasm] => H+ [cytosol] + L-proline [cytosol] | several | - | - | -
Na+/Proline-L Symporter, periplasmatic | Sodium [periplasm] + L-proline [periplasm] => Sodium [cytosol] + L-proline [cytosol] | several | - | - | -
Riboflavin diffusion extracellular to periplasm | Riboflavin [extracellular space] <=> Riboflavin [periplasm] | several | - | - | -
riboflavin transport in via proton symport reversible, periplasmatic | H+ [periplasm] + Riboflavin [periplasm] <=> H+ [cytosol] + Riboflavin [cytosol] | several | - | - | -
Salicin diffusion extracellular to periplasm | Salicin [extracellular space] <=> Salicin [periplasm] | several | - | - | -
salicin transport via PEP:Pyr PTS, periplasmatic | Phosphoenolpyruvate [cytosol] + Salicin [periplasm] => Pyruvate [cytosol] + Salicin 6-phosphate [cytosol] | several | - | - | -
D-glucitol diffusion extracellular to periplasm | D-glucitol [extracellular space] <=> D-glucitol [periplasm] | several | - | - | -
D sorbitol transport via PEPPyr PTS, periplasmatic | Phosphoenolpyruvate [cytosol] + D-glucitol [periplasm] => Pyruvate [cytosol] + D-Sorbitol 6-phosphate [cytosol] | several | - | - | -
D-serine diffusion extracellular to periplasm | D-serine [extracellular space] <=> D-serine [periplasm] | several | - | - | -
d_Serine transport via proton symport, periplasmatic | H+ [periplasm] + D-serine [periplasm] <=> H+ [cytosol] + D-serine [cytosol] | several | - | - | -
L-serine diffusion extracellular to periplasm | L-serine [extracellular space] <=> L-serine [periplasm] | several | - | - | -
L-serine reversible transport via proton symport, periplasmatic | H+ [periplasm] + L-serine [periplasm] <=> H+ [cytosol] + L-serine [cytosol] | several | - | - | -
sulfate diffusion extracellular to periplasm | sulfate [extracellular space] <=> sulfate [periplasm] | several | - | - | -
sulfate transport in via proton symport, periplasmatic | H+ [periplasm] + sulfate [periplasm] <=> H+ [cytosol] + sulfate [cytosol] | several | - | - | -
sulfate transport via ABC system, periplasmatic | ATP [cytosol] + H2O [cytosol] + sulfate [periplasm] => ADP [cytosol] + H+ [cytosol] + phosphate [cytosol] + sulfate [cytosol] | several | 3.6.3.25 | - | -
Spermidine diffusion extracellular to periplasm | Spermidine [extracellular space] <=> Spermidine [periplasm] | several | - | - | -
spermidine transport via ABC system, periplasmatic | ATP [cytosol] + H2O [cytosol] + Spermidine [periplasm] => ADP [cytosol] + H+ [cytosol] + phosphate [cytosol] + Spermidine [cytosol] | several | 3.6.3.31 | - | -
Succinate diffusion extracellular to periplasm | Succinate [extracellular space] <=> Succinate [periplasm] | several | - | - | -
succinate transport via proton symport (2 H), periplasmatic | 2 H+ [periplasm] + Succinate [periplasm] => 2 H+ [cytosol] + Succinate [cytosol] | several | - | - | -
Succinate transport via diffusion, periplasmatic | Succinate [cytosol] <=> Succinate [periplasm] | several | - | - | -
Sucrose diffusion extracellular to periplasm | Sucrose [extracellular space] <=> Sucrose [periplasm] | several | - | - | -
sucrose transport via PEP:Pyr PTS, periplasmatic | Phosphoenolpyruvate [cytosol] + Sucrose [periplasm] => Pyruvate [cytosol] + Sucrose 6-phosphate [cytosol] | several | - | - | -
sulfoacetate diffusion extracellular to periplasm | sulfoacetate [extracellular space] <=> sulfoacetate [periplasm] | several | - | - | -
sulfoacetate transport via ABC system, periplasmatic | ATP [cytosol] + H2O [cytosol] + sulfoacetate [periplasm] => ADP [cytosol] + H+ [cytosol] + phosphate [cytosol] + sulfoacetate [cytosol] | several | - | - | -
Taurine diffusion extracellular to periplasm | Taurine [extracellular space] <=> Taurine [periplasm] | several | - | - | -
taurine transport via ABC system, periplasmatic | ATP [cytosol] + H2O [cytosol] + Taurine [periplasm] => ADP [cytosol] + H+ [cytosol] + phosphate [cytosol] + Taurine [cytosol] | several | 3.6.3.36 | - | -
Thiamin diffusion extracellular to periplasm | Thiamin [extracellular space] <=> Thiamin [periplasm] | several | - | - | -
Thiamine Transport in via Proton Antiport, periplasmatic | H+ [cytosol] + Thiamin [periplasm] <=> H+ [periplasm] + Thiamin [cytosol] | several | - | - | -
Trehalose diffusion extracellular to periplasm | Trehalose [extracellular space] <=> Trehalose [periplasm] | several | - | - | -
trehalose transport via PEP:Pyr PTS, periplasmatic | Phosphoenolpyruvate [cytosol] + Trehalose [periplasm] => Pyruvate [cytosol] + alpha,alpha-Trehalose 6-phosphate [cytosol] | several | 2.7.1.69 | - | -
L-tryptophan diffusion extracellular to periplasm | L-tryptophan [extracellular space] <=> L-tryptophan [periplasm] | several | - | - | -
L-tryptophan reversible transport via proton symport, periplasmatic | H+ [periplasm] + L-tryptophan [periplasm] <=> H+ [cytosol] + L-tryptophan [cytosol] | several | - | - | -
thiosulfate(2-) diffusion extracellular to periplasm | thiosulfate(2-) [extracellular space] <=> thiosulfate(2-) [periplasm] | several | - | - | -
thiosulfate transport via ABC system, periplasmatic | ATP [cytosol] + H2O [cytosol] + thiosulfate(2-) [periplasm] => ADP [cytosol] + H+ [cytosol] + phosphate [cytosol] + thiosulfate(2-) [cytosol] | several | 3.6.3.25 | - | -
tetradecanoate (n-C14:0) diffusion extracellular to periplasm | tetradecanoate (n-C14:0) [extracellular space] <=> tetradecanoate (n-C14:0) [periplasm] | several | - | - | -
Tetradecanoate transport via proton symport, periplasmatic | H+ [periplasm] + tetradecanoate (n-C14:0) [periplasm] => H+ [cytosol] + tetradecanoate (n-C14:0) [cytosol] | several | - | - | -
L-tyrosine diffusion extracellular to periplasm | L-tyrosine [extracellular space] <=> L-tyrosine [periplasm] | several | - | - | -
L-tyrosine reversible transport via proton symport, periplasmatic | H+ [periplasm] + L-tyrosine [periplasm] <=> H+ [cytosol] + L-tyrosine [cytosol] | several | - | - | -
uracil diffusion extracellular to periplasm | uracil [extracellular space] <=> uracil [periplasm] | several | - | - | -
uracil transport in via proton symport, periplasmatic | H+ [periplasm] + uracil [periplasm] => H+ [cytosol] + uracil [cytosol] | several | - | - | -
L-valine diffusion extracellular to periplasm | L-valine [extracellular space] <=> L-valine [periplasm] | several | - | - | -
L-valine reversible transport via proton symport, periplasmatic | H+ [periplasm] + L-valine [periplasm] <=> H+ [cytosol] + L-valine [cytosol] | several | - | - | -
Xanthine diffusion extracellular to periplasm | Xanthine [extracellular space] <=> Xanthine [periplasm] | several | - | - | -
xanthine transport in via proton symport, periplasmatic | H+ [periplasm] + Xanthine [periplasm] => H+ [cytosol] + Xanthine [cytosol] | several | - | - | -